SRR9220399.asm1 (Gibbons-Lab/2021_microbiome_course_data): Transport, Outer Membrane
Organism: an organism or community that the file does not name
88 reactions and 27 genes.
The model file names no subsystems; reactions are grouped by the subsystem or pathway that their identifiers have in BiGG, VMH, KEGG or MetaCyc, so a group may be only a fragment of its pathway.

1. 1,4-alpha-D-glucan transport via diffusion (extracellular to periplasm) irreversible, EC 2.4.1.161
   1,4-alpha-D-glucan [extracellular space] → 1,4-alpha-D-glucan [periplasm]
   Genes: k141_203_90

2. 2 5 diketo D gluconate transport via diffusion  extracellular to periplasm
   2,5-diketo-D-gluconate [extracellular space] ⇌ 2,5-diketo-D-gluconate [periplasm]

3. 3-methylbutanoic acid transport via diffusion (extracellular to periplasm)
   3-Methylbutanoic acid [extracellular space] ⇌ 3-Methylbutanoic acid [periplasm]

4. 3OXOADPt LPAREN ex RPAREN
   3-Oxoadipate [extracellular space] ⇌ 3-Oxoadipate [periplasm]

5. P-aminobenzoyl glutamate transport via diffusion (extracellular to periplasm)
   4-aminobenzoyl-glutamate [extracellular space] ⇌ 4-aminobenzoyl-glutamate [periplasm]
   Genes: k141_174_116 or k141_184_7 or k141_42_112 or k141_48_17

6. 6 acetylthiohexanoic acid transport via diffusion  extracellular to periplasm
   6 acetylthiohexanoic acid [extracellular space] → 6 acetylthiohexanoic acid [periplasm]

7. N-acetylneuraminate transport via diffusion (extracellular to periplasm)
   N-Acetylneuraminate [extracellular space] ⇌ N-Acetylneuraminate [periplasm]
   Genes: k141_174_116 or k141_183_6 or k141_42_112

8. Adenosine transport via diffusion (extracellular to periplasm)
   Adenosine [extracellular space] ⇌ Adenosine [periplasm]
   Genes: k141_69_86

9. Ai2 transport, outer membrane
   (2R,4S)-2-methyl-2,3,3,4-tetrahydroxytetrahydrofuran [extracellular space] ⇌ (2R,4S)-2-methyl-2,3,3,4-tetrahydroxytetrahydrofuran [periplasm]
   Genes: k141_174_116 or k141_184_7 or k141_42_112 or k141_48_17

10. L Alaninylhistidine transport via diffusion  extracellular to periplasm
   L alaninylhistidine [extracellular space] ⇌ L alaninylhistidine [periplasm]

11. L Alaninylleucine transport via diffusion  extracellular to periplasm
   L alaninylleucine [extracellular space] ⇌ L alaninylleucine [periplasm]

12. L Alaninylthreonine transport via diffusion  extracellular to periplasm
   L alaninylthreonine [extracellular space] ⇌ L alaninylthreonine [periplasm]

13. L Alaninyltryptophan transport via diffusion  extracellular to periplasm
   L alaninyltryptophan [extracellular space] ⇌ L alaninyltryptophan [periplasm]

14. Ampicilin transport  extracellular
   Ampicillin [extracellular space] ⇌ Ampicillin [periplasm]

15. Arsenate transporter (extracellular to periplasm)
   Arsenate [extracellular space] ⇌ Arsenate [periplasm]

16. Benzoate transport via diffusion (extracellular to periplasm)
   Benzoate [extracellular space] ⇌ Benzoate [periplasm]

17. L Carnosine transport via diffusion  extracellular to periplasm
   L-Carnosine [extracellular space] ⇌ L-Carnosine [periplasm]

18. Chloramphenicol transport via TolC system
   Chloramphenicol [periplasm] + H+ [periplasm] → Chloramphenicol [extracellular space] + H+ [cytosol]
   Genes: (k141_115_121 and k141_115_122 and k141_115_123) or (k141_166_45 and k141_182_106 and k141_69_35) or (k141_182_106 and k141_69_35 and k141_69_36) or (k141_26_44 and k141_69_35 and k141_69_36)

19. Co transport via diffusion (extracellular to periplasm)
   Carbon monoxide [extracellular space] ⇌ Carbon monoxide [periplasm]
   Genes: none (spontaneous)

20. Coprogen transport via ton system (extracellular)
   Coprogen [extracellular space] + H+ [periplasm] → Coprogen [periplasm] + H+ [cytosol]
   Genes: (k141_182_67 and k141_182_68 and k141_18_40) or (k141_182_67 and k141_182_68 and k141_18_40 and k141_53_39)

21. Creatine transport via diffusion  extracellular to periplasm
   Creatine cytosol [extracellular space] ⇌ Creatine cytosol [periplasm]

22. Cupper transport via ton system  extracellular
   Copper [extracellular space] + H+ [periplasm] → Copper [periplasm] + H+ [cytosol]
   Genes: k141_182_67 and k141_182_68

23. Deoxyadenosine transport via diffusion (extracellular to periplasm)
   Deoxyadenosine [extracellular space] ⇌ Deoxyadenosine [periplasm]
   Genes: k141_69_86

24. Deoxycytidine transport via diffusion (extracellular to periplasm)
   Deoxycytidine [extracellular space] ⇌ Deoxycytidine [periplasm]
   Genes: k141_69_86

25. Fatty acid (dodecanoate) transport via facilitated irreversible diffusion (extracellular to periplasm)
   Dodecanoate (n-C12:0) [extracellular space] → Dodecanoate (n-C12:0) [periplasm]
   Genes: k141_186_33

26. D ornithine transport via diffusion  extracellular to periplasm
   D-Ornithine [extracellular space] ⇌ D-Ornithine [periplasm]

27. Doxorubicin transport via TolC system
   Doxorubicin [periplasm] + H+ [periplasm] → Doxorubicin [extracellular space] + H+ [cytosol]
   Genes: (k141_166_45 and k141_182_106 and k141_69_35) or (k141_182_106 and k141_69_35 and k141_69_36)

28. Deoxyuridine transport via diffusion (extracellular to periplasm)
   Deoxyuridine [extracellular space] ⇌ Deoxyuridine [periplasm]
   Genes: k141_69_86

29. D valine transport via diffusion  extracellular to periplasm
   D Valine [extracellular space] ⇌ D Valine [periplasm]

30. FAD transport, outer membrane
   Flavin adenine dinucleotide oxidized [periplasm] ⇌ Flavin adenine dinucleotide oxidized [extracellular space]
   Genes: k141_174_116 or k141_184_7 or k141_42_112 or k141_48_17

31. Ferric-dicitrate transport via ton system (extracellular)
   Fe(III)dicitrate [extracellular space] + H+ [periplasm] → Fe(III)dicitrate [periplasm] + H+ [cytosol]
   Genes: (k141_130_8 and k141_182_67 and k141_182_68) or (k141_121_2 and k141_182_67 and k141_182_68 and k141_18_40) or (k141_130_8 and k141_182_67 and k141_182_68 and k141_18_40)

32. Ferric 2,3-dihydroxybenzoylserine transport via ton system (extracellular)
   Ferric 2,3-dihydroxybenzoylserine [extracellular space] + H+ [periplasm] → Ferric 2,3-dihydroxybenzoylserine [periplasm] + H+ [cytosol]
   Genes: (k141_182_67 and k141_182_68 and k141_18_40) or (k141_140_56 and k141_182_67 and k141_182_68 and k141_18_40) or (k141_174_57 and k141_182_67 and k141_182_68 and k141_18_40) or (k141_182_67 and k141_182_68 and k141_18_40 and k141_25_34)

33. Fe(III)hydroxamine transport via ton system (extracellular)
   Fe(III)hydroxamate [extracellular space] + H+ [periplasm] → Fe(III)hydroxamate [periplasm] + H+ [cytosol]
   Genes: (k141_182_67 and k141_182_68 and k141_18_40) or (k141_169_213 and k141_182_67 and k141_182_68 and k141_18_40)

34. Fe-enterobactin transport via ton system (extracellular)
   Fe-enterobactin [extracellular space] + H+ [periplasm] → Fe-enterobactin [periplasm] + H+ [cytosol]
   Genes: (k141_182_67 and k141_182_68 and k141_18_40) or (k141_182_67 and k141_182_68 and k141_51_2) or (k141_182_67 and k141_182_68 and k141_18_40 and k141_51_2)

35. Ferroxamine transport via ton system (extracellular)
   Generic ferrioxamine-Fe-III [extracellular space] + H+ [periplasm] → Generic ferrioxamine-Fe-III [periplasm] + H+ [cytosol]
   Genes: (k141_169_213 and k141_182_67 and k141_182_68) or (k141_182_67 and k141_182_68 and k141_18_40) or (k141_169_213 and k141_182_67 and k141_182_68 and k141_18_40)

36. FMN transport, outer membrane
   FMN C17H19N4O9P [periplasm] ⇌ FMN C17H19N4O9P [extracellular space]
   Genes: k141_174_116 or k141_184_7 or k141_42_112 or k141_48_17

37. Fusidic acid transport via TolC system
   Fusidic acid [periplasm] + H+ [periplasm] → Fusidic acid [extracellular space] + H+ [cytosol]
   Genes: (k141_166_45 and k141_182_106 and k141_69_35) or (k141_182_106 and k141_69_35 and k141_69_36)

38. L Glycinylglutamine transport via diffusion  extracellular to periplasm
   L glycinylglutamine [extracellular space] ⇌ L glycinylglutamine [periplasm]

39. L Histidinylglycine transport via diffusion  extracellular to periplasm
   L glycinylglutamate [extracellular space] ⇌ L glycinylglutamate [periplasm]

40. L Glycinylglycine transport via diffusion  extracellular to periplasm
   Glycylglycine [extracellular space] ⇌ Glycylglycine [periplasm]

41. L Glycinylmethionine transport via diffusion  extracellular to periplasm
   L Glycinylmethionine [extracellular space] ⇌ L Glycinylmethionine [periplasm]

42. L GlyPhe transport via diffusion  extracellular to periplasm
   Glycylphenylalanine [extracellular space] ⇌ Glycylphenylalanine [periplasm]

43. L Glycinylserine transport via diffusion  extracellular to periplasm
   L glycinylserine [extracellular space] ⇌ L glycinylserine [periplasm]

44. Guanine transport via diffusion (extracellular to periplasm)
   Guanine [extracellular space] ⇌ Guanine [periplasm]
   Genes: k141_69_86

45. S 3 Hydroxyacetylthio acid transport diffusion C40  extracellularperiplasm
   3 Hydroxy 4 acetylthiobutanoic acid [periplasm] ⇌ 3 Hydroxy 4 acetylthiobutanoic acid [extracellular space]

46. Hexadecanoate transport via facilitated irreversible diffusion (extracellular to periplasm)
   Hexadecanoate (n-C16:0) [extracellular space] → Hexadecanoate (n-C16:0) [periplasm]
   Genes: k141_186_33

47. Hexadecenoate transport via facilitated irreversible diffusion (extracellular to periplasm)
   Hexadecenoate (n-C16:1) [extracellular space] → Hexadecenoate (n-C16:1) [periplasm]
   Genes: k141_186_33

48. L Histidinylglycine transport via diffusion  extracellular to periplasm
   L histidinylglycine [extracellular space] ⇌ L histidinylglycine [periplasm]

49. L Histidinylhistidine transport via diffusion  extracellular to periplasm
   L histidinylhistidine [extracellular space] ⇌ L histidinylhistidine [periplasm]

50. 4-hydroxyphenylacetate transport via diffusion (extracellular to periplasm)
   4-Hydroxyphenylacetate [extracellular space] ⇌ 4-Hydroxyphenylacetate [periplasm]
   Genes: k141_174_116 or k141_184_7 or k141_42_112 or k141_48_17

51. Heptanoate transport via diffusion  extracellular to periplasm
   Heptanoate [extracellular space] → Heptanoate [periplasm]

52. Indole 3 acetate transport  exterior
   Indole 3 acetate [periplasm] ⇌ Indole 3 acetate [extracellular space]

53. Inosine transport via diffusion (extracellular to periplasm)
   Inosine [extracellular space] ⇌ Inosine [periplasm]
   Genes: k141_69_86

54. Leucylleucine transport via diffusion  extracellular to periplasm
   Leucylleucine [extracellular space] ⇌ Leucylleucine [periplasm]

55. Linoleic acid  n C182  transport periplasm
   Linoleic acid (all cis C18:2) n-6 [extracellular space] → Linoleic acid (all cis C18:2) n-6 [periplasm]

56. Maltohexaose transport via diffusion (extracellular to periplasm) irreversible
   Maltohexaose [extracellular space] → Maltohexaose [periplasm]
   Genes: k141_203_90

57. MaltopentaoseMaltotriose transport via diffusion (extracellular to periplasm) irreversible
   Maltopentaose [extracellular space] → Maltopentaose [periplasm]
   Genes: k141_203_90

58. Maltotriose transport via diffusion (extracellular to periplasm) irreversible
   Maltotriose [extracellular space] → Maltotriose [periplasm]
   Genes: k141_203_90

59. MaltotetraoseMaltotriose transport via diffusion (extracellular to periplasm) irreversible
   Maltotetraose [extracellular space] → Maltotetraose [periplasm]
   Genes: k141_203_90

60. MaltoseMaltotriose transport via diffusion (extracellular to periplasm) irreversible
   Maltose [extracellular space] → Maltose [periplasm]
   Genes: k141_203_90

61. 1-O-methyl-Beta-D-glucuronate via diffusion (extracellular)
   1-O-methyl-Beta-D-glucuronate [extracellular space] ⇌ 1-O-methyl-Beta-D-glucuronate [periplasm]
   Genes: k141_174_116 or k141_184_7 or k141_42_112 or k141_48_17

62. Myo-inositol phosphate transport via diffusion (extracellular to periplasm)
   Myo-Inositol hexakisphosphate [extracellular space] → Myo-Inositol hexakisphosphate [periplasm]

63. M xylene  outer membrane porin transport
   M-Xylene [extracellular space] ⇌ M-Xylene [periplasm]

64. Nonanoate transport via diffusion  extracellular to periplasm
   Nonanoate [extracellular space] → Nonanoate [periplasm]

65. Octadecanoate transport via facilitated irreversible diffusion (extracellular to periplasm)
   Octadecanoate (n-C18:0) [extracellular space] → Octadecanoate (n-C18:0) [periplasm]
   Genes: k141_186_33

66. Octadecenoate (n-C18:1) transport via facilitated irreversible diffusion (extracellular to periplasm)
   Octadecenoate (n-C18:1) [extracellular space] → Octadecenoate (n-C18:1) [periplasm]
   Genes: k141_186_33

67. Phenylethanol transport difusion
   Phenylethyl alcohol [extracellular space] ⇌ Phenylethyl alcohol [periplasm]

68. Pentasulfonate transport via diffusion  extracellular to periplasm
   Pentanesulfonate [extracellular space] ⇌ Pentanesulfonate [periplasm]

69. 1  Phenyldecanoic acid transport via diffusion  extracellular to periplasm
   10 Phenyldecanoic acid [extracellular space] → 10 Phenyldecanoic acid [periplasm]

70. 7 Phenylheptanoic acid transport via diffusion  extracellular to periplasm
   7 Phenylheptanoic acid [extracellular space] → 7 Phenylheptanoic acid [periplasm]

71. 6 Phenylhexanoic transport via diffusion  extracellular to periplasm
   6 Phenylhexanoic acid [extracellular space] → 6 Phenylhexanoic acid [periplasm]

72. Heme ton dependend transport system  extracellular to periplasm
   H+ [periplasm] + Protoheme [extracellular space] → H+ [cytosol] + Protoheme [periplasm]
   Genes: k141_182_67 and k141_182_68 and k141_51_2

73. 9 Phenylnonanoic acid transport via diffusion  extracellular to periplasm
   9 Phenylnonanoic acid [extracellular space] → 9 Phenylnonanoic acid [periplasm]

74. 8 Phenyloctanoic acid transport via diffusion  extracellular to periplasm
   8 Phenyloctanoic acid [extracellular space] → 8 Phenyloctanoic acid [periplasm]

75. 5 Phenylvaleric acid transport via diffusion  extracellular to periplasm
   5 phenylvaleric acid [extracellular space] → 5 phenylvaleric acid [periplasm]

76. Pentanoate transport via diffusion (extracellular to periplasm)
   Pentanoate [extracellular space] ⇌ Pentanoate [periplasm]

77. 6E  Octadec 6 enoic acid transport via facilitated irreversible diffusion  extracellular to periplasm
   Petroselaidic acid [extracellular space] → Petroselaidic acid [periplasm]

78. P xylene  outer membrane porin transport
   P-methyltoluene [extracellular space] ⇌ P-methyltoluene [periplasm]

79. Salmochelin S4 Fe III transport via ton system extracellular
   H+ [periplasm] + Salmochelin-S4-Fe-III [extracellular space] → H+ [cytosol] + Salmochelin-S4-Fe-III [periplasm]
   Genes: (k141_174_57 and k141_182_67 and k141_182_68 and k141_18_40) or (k141_182_67 and k141_182_68 and k141_18_40 and k141_51_2)

80. Siroheme ton dependend transport system  extracellular to periplasm
   H+ [periplasm] + Siroheme [extracellular space] → H+ [cytosol] + Siroheme [periplasm]
   Genes: k141_182_67 and k141_182_68 and k141_51_2

81. Trinitrotoluene transport via diffusion  extracellular to periplasm  irreversible
   2 4 6 Trinitrotoluene [extracellular space] → 2 4 6 Trinitrotoluene [periplasm]

82. Tetradecanoate transport via facilitated irreversible diffusion (extracellular to periplasm)
   Tetradecanoate (n-C14:0) [extracellular space] → Tetradecanoate (n-C14:0) [periplasm]
   Genes: k141_186_33

83. Tetradecenoate transport via facilitated irreversible diffusion (extracellular to periplasm)
   Tetradecenoate (n-C14:1) [extracellular space] → Tetradecenoate (n-C14:1) [periplasm]
   Genes: k141_186_33

84. Tetracycline transport via TolC system
   H+ [periplasm] + Tetracycline [periplasm] → H+ [cytosol] + Tetracycline [extracellular space]
   Genes: (k141_115_121 and k141_115_122 and k141_115_123) or (k141_166_45 and k141_182_106 and k141_69_35) or (k141_182_106 and k141_69_35 and k141_69_36) or (k141_26_44 and k141_69_35 and k141_69_36)

85. Uridine transport via diffusion (extracellular to periplasm)
   Uridine [extracellular space] ⇌ Uridine [periplasm]
   Genes: k141_69_86

86. Vacenic acid  transport via  extracellular to periplasm
   Vaccenic acid [extracellular space] → Vaccenic acid [periplasm]

87. Novobiocin transport via diffusion (extracellular to periplasm)
   Novobiocin [extracellular space] ⇌ Novobiocin [periplasm]
   Genes: none (spontaneous)

88. Novobiocin transport via TolC system
   H+ [periplasm] + Novobiocin [periplasm] → H+ [cytosol] + Novobiocin [extracellular space]
   Genes: (k141_166_45 and k141_182_106 and k141_69_35) or (k141_182_106 and k141_69_35 and k141_69_36)